A KEGG organism pathway
Organism: Caulobacter sp. FWC26 (Prokaryotes > Bacteria > Alphaproteobacteria > Caulobacter)
The steps and any description are KEGG's general ones. This genome's genes are matched to them by orthology.
Only part of this genome's gene assignments is listed here.

[Reactions]
- 3-Oxo-OPC8-CoA => OPC6-CoA. OPC6-CoA + Acetyl-CoA <=> CoA + 3-Oxo-OPC8-CoA (R07891, EC 2.3.1.16). Catalysed by acetyl-CoA acyltransferase: CSW63_00700, CSW63_02770, CSW63_19215.
- 3-Oxo-OPC6-CoA => OPC4-CoA. OPC4-CoA + Acetyl-CoA <=> CoA + 3-Oxo-OPC6-CoA (R07895, EC 2.3.1.16). Catalysed by acetyl-CoA acyltransferase: CSW63_00700, CSW63_02770, CSW63_19215.
- 3-Oxo-OPC4-CoA => (+)-7-Isojasmonic acid CoA. (+)-7-Isojasmonic acid CoA + Acetyl-CoA <=> CoA + 3-Oxo-OPC4-CoA (R07899, EC 2.3.1.16). Catalysed by acetyl-CoA acyltransferase: CSW63_00700, CSW63_02770, CSW63_19215.

The pathway described above: alpha-Linolenic acid metabolism - Caulobacter sp. FWC26
KEGG pathway cauf00592
Class: Metabolism > Lipid metabolism
